One subsystem of Path2Models BMID000000142077, a genome-scale metabolic model of Clostridium saccharoperbutylacetonicum N1-4(HMT): 4 reactions and 14 genes.
The model assigns no subsystems; reactions are grouped by the KEGG pathway of their KEGG reaction, so a group may be only a fragment of its pathway. Arrows are two-way because the pipeline did not curate directions.

1. dTDP-6-deoxy-L-talose:NADP+ 4-oxidoreductase, EC 1.1.1.133, 1.1.1.134
   H(+) + dTDP-4-dehydro-6-deoxy-L-mannose(2-) + NADPH ⇌ NADP(+) + dTDP-6-deoxy-beta-L-mannose  (intracellular)
   Genes: Cspa_c12120 or Cspa_c12320 or Cspa_c28910 or Cspa_c54270

2. dTDP-4-dehydro-6-deoxy-D-glucose 3,5-epimerase, EC 5.1.3.13
   dTDP-4-dehydro-6-deoxy-L-mannose(2-) ⇌ dTDP-4-dehydro-6-deoxy-alpha-D-glucose  (intracellular)
   Genes: Cspa_c12110 or Cspa_c12310 or Cspa_c54300

3. dTDPglucose 4,6-hydro-lyase, EC 4.2.1.46
   H2O + dTDP-4-dehydro-6-deoxy-alpha-D-glucose ⇌ dTDP-alpha-D-glucose  (intracellular)
   Genes: Cspa_c12130 or Cspa_c12330 or Cspa_c19750 or Cspa_c54290

4. dTTP:alpha-D-glucose-1-phosphate thymidylyltransferase, EC 2.7.7.24, 2.7.7.33
   H(+) + diphosphate(3-) + dTDP-alpha-D-glucose ⇌ H(+) + dTTP(3-) + alpha-D-glucose 1-phosphate(2-)  (intracellular)
   Genes: Cspa_c12100 or Cspa_c25830 or Cspa_c54310

Genes: Cspa_c12120, Cspa_c12320, Cspa_c28910, Cspa_c54270, Cspa_c12110, Cspa_c12310, Cspa_c54300, Cspa_c12130, Cspa_c12330, Cspa_c19750, Cspa_c54290, Cspa_c12100, Cspa_c25830, Cspa_c54310

Subsystem: Polyketide sugar unit biosynthesis